One subsystem of target_model_Cluster09_nrps_t1pks (kaist-sbml/gem), a genome-scale metabolic model of an organism or community that the file does not name: 16 reactions and 77 genes.

- ADP [cytoplasm] + Phosphate [cytoplasm] + 4 H+ [extracellular] <=> H2O [cytoplasm] + ATP [cytoplasm] + 3 H+ [cytoplasm]. ATP synthase (four protons for one ATP) (EC 3.6.3.14), encoded by (SAP1_RS15055 and SAP1_RS15050 and SAP1_RS15045 and SAP1_RS15040 and SAP1_RS15035 and SAP1_RS15030 and SAP1_RS15025 and SAP1_RS15020 and SAP1_RS15015) or (SAP1_RS15050 and SAP1_RS15045 and SAP1_RS15040 and SAP1_RS15035 and SAP1_RS15030 and SAP1_RS15025 and SAP1_RS15020 and SAP1_RS15015).
- Nicotinamide adenine dinucleotide + Nicotinamide adenine dinucleotide phosphate - reduced => Nicotinamide adenine dinucleotide - reduced + Nicotinamide adenine dinucleotide phosphate in the cytoplasm. NAD transhydrogenase (EC 1.6.1.1, 1.6.1.2, 1.6.1.3), encoded by SAP1_RS02525 and SAP1_RS02530.
- Nitrite + 3 Nicotinamide adenine dinucleotide - reduced + 5 H+ => 2 H2O + 3 Nicotinamide adenine dinucleotide + Ammonium in the cytoplasm. nitrite Reductase (NADH) (EC 1.7.1.15, 1.7.1.4), encoded by SAP1_RS29285 and SAP1_RS29280.
- Diphosphate + ATP <=> ADP + Inorganic triphosphate in the cytoplasm. polyphosphate kinase, encoded by SAP1_RS21050.
- Nicotinamide adenine dinucleotide phosphate [cytoplasm] + Nicotinamide adenine dinucleotide - reduced [cytoplasm] + 2 H+ [extracellular] => Nicotinamide adenine dinucleotide phosphate - reduced [cytoplasm] + Nicotinamide adenine dinucleotide [cytoplasm] + 2 H+ [cytoplasm]. NAD(P) transhydrogenase (EC 1.6.1.1), encoded by SAP1_RS02525 and SAP1_RS02530.
- Oxidized thioredoxin + H+ + Nicotinamide adenine dinucleotide phosphate - reduced => Reduced thioredoxin + Nicotinamide adenine dinucleotide phosphate in the cytoplasm. thioredoxin reductase (NADPH) (EC 1.6.4.5, 1.8.1.9), encoded by SAP1_RS22330 or SAP1_RS37315 or (SAP1_RS37830 and SAP1_RS22330 and SAP1_RS37315) or SAP1_RS22335 or SAP1_RS14660 or SAP1_RS22335 or SAP1_RS14660.
- 2 Ferricytochrome c [cytoplasm] + Menaquinol 9 [cytoplasm] + 6 H+ [cytoplasm] => 2 Ferrocytochrome c [cytoplasm] + 6 H+ [extracellular] + Menaquinone 9 [cytoplasm]. cytochrome bc1c complex (reductase, menaquinol: 2 protons), encoded by (SAP1_RS31260 and SAP1_RS31255 and SAP1_RS31265) or SAP1_RS31265.
- 0.5 O2 + 2 Ferrocytochrome c => 2 Ferricytochrome c + H2O in the cytoplasm. cytochrome aa3 oxidase (2 protons), encoded by (SAP1_RS32580 and SAP1_RS31225 and SAP1_RS31230 and SAP1_RS33695) or (SAP1_RS32600 and SAP1_RS31250 and SAP1_RS31230 and SAP1_RS33695).
- Glycerol 3-phosphate + Menaquinone 9 => Menaquinol 9 + Dihydroxyacetone phosphate in the cytoplasm. glycerol-3-phosphate dehydrogenase (menaquinone-9), encoded by SAP1_RS34325 or SAP1_RS25885 or SAP1_RS34325 or SAP1_RS25885.
- 0.5 O2 [cytoplasm] + 2 H+ [cytoplasm] + Menaquinol 9 [cytoplasm] => H2O [cytoplasm] + Menaquinone 9 [cytoplasm] + 2 H+ [extracellular]. cytochrome oxidase bd (menaquinol-9: 2 protons), encoded by SAP1_RS22105 and SAP1_RS22100.
- L-Lactate + Menaquinone 9 => Pyruvate + Menaquinol 9 in the cytoplasm. L-Lactate dehydrogenase (menaquinone), encoded by SAP1_RS38525.
- Fumarate + Menaquinol 9 => Succinate + Menaquinone 9 in the cytoplasm. fumarate reductase (menaquione-9), encoded by SAP1_RS37635 and SAP1_RS17635 and SAP1_RS16530 and SAP1_RS37630 and SAP1_RS37625.
- Menaquinone 9 + H+ + Nicotinamide adenine dinucleotide - reduced => Nicotinamide adenine dinucleotide + Menaquinol 9 in the cytoplasm. NADH dehydrogenase (menaquinone-9 & 0 protons), encoded by SAP1_RS21275 or SAP1_RS18300 or SAP1_RS10010 or SAP1_RS21275 or SAP1_RS18300 or SAP1_RS10010 or SAP1_RS04530 or SAP1_RS02665.
- Nicotinamide adenine dinucleotide - reduced [cytoplasm] + Menaquinone 9 [cytoplasm] + 4 H+ [cytoplasm] => Nicotinamide adenine dinucleotide [cytoplasm] + 3 H+ [extracellular] + Menaquinol 9 [cytoplasm]. NADH dehydrogenase (menaquinone-9 & 3 protons), encoded by SAP1_RS25040 or (SAP1_RS25055 and SAP1_RS24235 and SAP1_RS25050 and SAP1_RS25270 and SAP1_RS25045) or (SAP1_RS25055 and SAP1_RS24235 and SAP1_RS25060 and SAP1_RS25065 and SAP1_RS09710) or (SAP1_RS25070 and SAP1_RS25280 and SAP1_RS25075 and SAP1_RS25065 and SAP1_RS09710) or (SAP1_RS25080 and SAP1_RS25280 and SAP1_RS25075) or (SAP1_RS25085 and SAP1_RS25285) or (SAP1_RS25090 and SAP1_RS25290) or (SAP1_RS25095 and SAP1_RS25300 and SAP1_RS25295) or SAP1_RS25095 or SAP1_RS25300 or (SAP1_RS25105 and SAP1_RS25310 and SAP1_RS25100 and SAP1_RS25305) or SAP1_RS25105 or SAP1_RS25310.
- Menaquinone 9 [cytoplasm] + Succinate [cytoplasm] + 2 H+ [extracellular] => Fumarate [cytoplasm] + 2 H+ [cytoplasm] + Menaquinol 9 [cytoplasm]. succinate dehydrogenase (menaquione-9), encoded by SAP1_RS24285 or SAP1_RS17635 or SAP1_RS16530 or SAP1_RS37630 or (SAP1_RS17640 and SAP1_RS24285 and SAP1_RS17635 and SAP1_RS16530 and SAP1_RS37630) or (SAP1_RS17630 and SAP1_RS17625 and SAP1_RS16535).
- H2O + Flavin adenine dinucleotide oxidized + Pyruvate => Acetate + CO2 + Flavin adenine dinucleotide reduced in the cytoplasm. pyruvate oxidase, encoded by SAP1_RS09630 or SAP1_RS05295 or SAP1_RS10960 or SAP1_RS10705 or SAP1_RS14280.

Subsystem: Oxidative Phosphorylation